1501391.3 (emmamglass/ProbioticsAndWomensHealth): Tryptophan metabolism
Organism: Alistipes inops
4 reactions and 4 genes.
The model file names no subsystems; reactions are grouped by the subsystem or pathway that their identifiers have in BiGG, VMH, KEGG or MetaCyc, so a group may be only a fragment of its pathway.
Identifiers like bis:DXK01_019875 are KEGG genes, often of other species, which seem to stand in for this genome's matching genes.

reaction | equation | compartment | EC | gene rule | PMID
L-Tryptophan Indole-Lyase (Deaminating; Pyruvate-Forming) | L-Tryptophan + H2O <=> indol + NH3 + Pyruvate | cytosol | 4.1.99.1 | bis:DXK01_019875 | -
Indole Acetamide Hydrolase | Indole-3-acetamide + H2O => Indoleacetate + NH3 | cytosol | 3.5.1.4 | vei:Veis_0353 or lagg:B0E33_10030 | -
Indole-3-acetaldehyde:NAD+ oxidoreductase | Indoleacetaldehyde + H2O + NAD <=> NADH + 2 H+ + Indoleacetate | cytosol | 1.2.1.3 | dhd:Dhaf_2181 | -
5-Hydroxyindoleacetaldehyde:NAD+ oxidoreductase | 5-Hydroxyindoleacetaldehyde + H2O + NAD <=> 5-Hydroxyindoleacetate + NADH + 2 H+ | cytosol | 1.2.1.3 | dhd:Dhaf_2181 | -

Genes: bis:DXK01_019875, vei:Veis_0353, lagg:B0E33_10030, dhd:Dhaf_2181